Nucleotide interconversion in Escherichia coli KTE146
Subsystem of AGORA2 Escherichia coli KTE146, a genome-scale metabolic model of Escherichia coli KTE146, version 2.01. It holds 87 reactions and 76 genes.

1. 2,3-Cyclic UMP 3-nucleotidohydrolase, EC 3.1.4.16
   2,3-cyclic UMP(1-) + H2O → 3-UMP(2-) + H+  (cytosol)
   Genes: A311_RS22250

2. 2,3-Cyclic CMP 3-nucleotidohydrolase, EC 3.1.4.16
   2,3-Cyclic CMP + H2O → 3-cmp + H+  (cytosol)
   Genes: A311_RS22250

3. 2,3-Cyclic AMP 3-nucleotidohydrolase, EC 3.1.4.16
   2,3-Cyclic AMP + H2O → 3-AMP(2-) + H+  (cytosol)
   Genes: A311_RS22250

4. 2,3-Cyclic GMP 3-nucleotidohydrolase, EC 3.1.4.16
   2,3-Cyclic GMP + H2O → 3-GMP + H+  (cytosol)
   Genes: A311_RS22250

5. Adenylate Kinase, EC 2.7.4.3
   AMP + ATP ⇌ 2 ADP  (cytosol)
   Genes: 1182725.3.1064_17.peg

6. Adentylate Kinase (GTP), EC 2.7.4.10, 2.7.4.4
   AMP + GTP ⇌ ADP + GDP  (cytosol)
   Genes: 1182725.3.1064_17.peg

7. Adenylate Cyclase, EC 4.6.1.1
   ATP → 3,5-cyclic AMP(1-) + Diphosphate  (cytosol)
   Genes: (WP_000281680.1 or A311_RS04805 or A311_RS00850) or (WP_000281680.1 or A311_RS04805 or A311_RS00850)

8. 3, 5-Cyclic-Nucleotide Phosphodiesterase, EC 3.1.4.17, 3.1.4.53
   3,5-cyclic AMP(1-) + H2O → AMP + H+  (cytosol)
   Genes: A311_RS04880

9. ADPribose Diphosphatase, EC 3.6.1.13
   ADPribose + H2O → AMP + 2 H+ + alpha-D-Ribose 5-phosphate  (cytosol)
   Genes: A311_RS04870 or WP_000917117.1

10. AMP nucleosidase, EC 3.2.2.4
   AMP + H2O → Adenine + alpha-D-Ribose 5-phosphate  (cytosol)
   Genes: A311_RS11375 or WP_001060231.1

11. adenine deaminase, EC 3.5.4.2
   Adenine + H2O + H+ → Hypoxanthine + Ammonium  (cytosol)
   Genes: A311_RS01515 or WP_001604206.1

12. hypoxanthine dehydrogenase, EC 1.17.1.4
   H2O + Hypoxanthine + NAD+ → H+ + NADH + Xanthine  (cytosol)
   Genes: A311_RS19980 or A311_RS06595 or A311_RS06590 or A311_RS06585

13. Purine-Nucleoside Phosphorylase (Xanthosine), EC 2.4.2.-, 2.4.2.1
   phosphate + xanthosine ⇌ alpha-D-Ribose 1-phosphate + Xanthine  (cytosol)
   Genes: A311_RS21550 or WP_000224879.1

14. Purine-Nucleoside Phosphorylase (Adenosine), EC 2.4.2.1
   Adenosine + phosphate ⇌ Adenine + alpha-D-Ribose 1-phosphate  (cytosol)
   Genes: A311_RS21550 or WP_000224879.1

15. Ap4A hydrolase, EC 3.6.1.41
   P(1),P(4)-bis(5-adenosyl) tetraphosphate(4-) + H2O → 2 ADP + 2 H+  (cytosol)
   Genes: A311_RS21185

16. 3, 5-Bisphosphate Nucleotidase, EC 3.1.3.7, 3.1.3.97
   H2O + adenosine 3,5-bismonophosphate(4-) → AMP + phosphate  (cytosol)
   Genes: A311_RS22245 or WP_001601872.1

17. 3,5-Cyclic-nucleotide 5-nucleotidohydrolase
   3,5-Cyclic nucleotide + H2O ⇌ Nucleoside 5-phosphate  (cytosol)
   Genes: A311_RS04880

18. ATPcytidine 5-Phosphotransferase, EC 2.7.1.213, 2.7.1.48
   ATP + Cytidine → ADP + CMP + H+  (cytosol)
   Genes: A311_RS10925 or WP_001295424.1 or (WP_001603374.1 or A311_RS07075)

19. cytidine kinase (GTP), EC 2.7.1.213, 2.7.1.48
   Cytidine + GTP → CMP + GDP + H+  (cytosol)
   Genes: A311_RS10925 or WP_001295424.1 or (A311_RS07075 or WP_001603374.1)

20. Cytidylate Kinase (CMP), EC 2.7.4.14, 2.7.4.25
   ATP + CMP ⇌ ADP + CDP  (cytosol)
   Genes: WP_000125016.1 or A311_RS16600

21. adenylate kinase (CTP)
   AMP + CTP ⇌ ADP + CDP  (cytosol)
   Genes: 1182725.3.1064_17.peg

22. Nucleoside-Diphosphate Kinase (ATP:CDP), EC 2.7.4.6
   ATP + CDP ⇌ ADP + CTP  (cytosol)
   Genes: A311_RS08530 or WP_000963837.1

23. dCTP deaminase, EC 3.5.4.13
   CTP + H2O + H+ → Ammonium + UTP  (cytosol)
   Genes: A311_RS10930 or WP_001234777.1

24. CTP Synthase (NH3), EC 6.3.4.2
   ATP + Ammonium + UTP → ADP + CTP + 2 H+ + phosphate  (cytosol)
   Genes: A311_RS07180 or (WP_001603852.1 or A311_RS04250)

25. ribonucleoside-triphosphate reductase (CTP), EC 1.17.4.2
   CTP + Reduced thioredoxin → dCTP + H2O + Oxidized thioredoxin  (cytosol)
   Genes: A311_RS22135

26. adenylate kinase (dCTP)
   AMP + dCTP ⇌ ADP + dCDP  (cytosol)
   Genes: 1182725.3.1064_17.peg

27. Cytidylate Kinase (dCMP), EC 2.7.4.13, 2.7.4.14, 2.7.4.25
   ATP + dCMP ⇌ ADP + dCDP  (cytosol)
   Genes: A311_RS16600 or WP_000125016.1

28. Nucleoside-Diphosphate Kinase (ATP:dCDP), EC 2.7.4.6
   ATP + dCDP ⇌ ADP + dCTP  (cytosol)
   Genes: A311_RS08530 or WP_000963837.1

29. dCTP deaminase, EC 3.5.4.13
   dCTP + H2O + H+ → dUTP + Ammonium  (cytosol)
   Genes: A311_RS10930 or WP_001234777.1

30. adenylate kinase (dUTP)
   AMP + dUTP ⇌ ADP + dUDP  (cytosol)
   Genes: 1182725.3.1064_17.peg

31. Nucleoside-Diphosphate Kinase (ATP:dUDP), EC 2.7.4.6
   ATP + dUDP ⇌ ADP + dUTP  (cytosol)
   Genes: A311_RS08530 or WP_000963837.1

32. ATP:dUMP Phosphotransferase, EC 3.2.1.18
   ATP + dUMP ⇌ ADP + dUDP  (cytosol)
   Genes: A311_RS01830 or A311_RS23255 or WP_001604111.1

33. UTPcytidine 5-phosphotransferase, EC 2.7.1.48
   Cytidine + UTP → CMP + H+ + UDP  (cytosol)
   Genes: A311_RS10925 or WP_001295424.1 or (WP_001603374.1 or A311_RS07075)

34. Nucleoside-Diphosphate Kinase (ATP:UDP), EC 2.7.4.6
   ATP + UDP ⇌ ADP + UTP  (cytosol)
   Genes: 1182725.3.3263_16.peg

35. ribonucleoside-triphosphate reductase (UTP), EC 1.17.4.2
   Reduced thioredoxin + UTP → dUTP + H2O + Oxidized thioredoxin  (cytosol)
   Genes: A311_RS22135

36. Uridine triphosphate:AMP phosphotransferase, EC 2.7.4.10
   AMP + UTP ⇌ ADP + UDP  (cytosol)
   Genes: 1182725.3.1064_17.peg

37. Ribonucleoside-Diphosphate Reductase (CDP), EC 1.17.4.1
   CDP + Reduced thioredoxin → dCDP + H2O + Oxidized thioredoxin  (cytosol)
   Genes: A311_RS10080 or (A311_RS07700 and A311_RS07705 and A311_RS07695) or A311_RS10085

38. Deoxyguanylate Kinase (dGMP:ATP), EC 2.7.4.12, 2.7.4.13, 2.7.4.8
   ATP + dGMP ⇌ ADP + dGDP  (cytosol)
   Genes: (A311_RS23255 or WP_001604111.1 or A311_RS01830) or WP_001601760.1 or (A311_RS01830 or A311_RS23255 or WP_001604111.1)

39. adenylate kinase (dGTP)
   AMP + dGTP ⇌ ADP + dGDP  (cytosol)
   Genes: 1182725.3.1064_17.peg

40. Nucleoside-Diphosphate Kinase (ATP:dGDP), EC 2.7.4.6
   ATP + dGDP ⇌ ADP + dGTP  (cytosol)
   Genes: A311_RS08530 or WP_000963837.1

41. Nucleoside triphosphate tripolyhydrolase, EC 3.1.5.1
   dGTP + H2O → Deoxyguanosine + triphosphate(5-)  (cytosol)
   Genes: WP_000057067.1

42. adenylate kinase (Inorganic triphosphate), EC 2.7.4.3
   AMP + triphosphate(5-) ⇌ ADP + Diphosphate  (cytosol)
   Genes: A311_RS18995 or WP_001220233.1

43. Deoxyuridine Kinase (ATP:Deoxyuridine), EC 2.7.1.145, 2.7.1.21
   ATP + Deoxyuridine → ADP + dUMP + H+  (cytosol)
   Genes: (A311_RS14960 or WP_000068076.1) or WP_001173673.1

44. Thymidylate Synthase, EC 2.1.1.45
   dUMP + 5,10-Methylenetetrahydrofolate → 7,8-Dihydrofolate + dTMP  (cytosol)
   Genes: 1182725.3.3600_20.peg

45. DTMP Kinase, EC 2.7.4.12, 2.7.4.13, 2.7.4.9
   ATP + dTMP → ADP + dTDP  (cytosol)
   Genes: (WP_001257007.1 or A311_RS15560) or WP_001601760.1

46. adenylate kinase (dTTP)
   AMP + dTTP ⇌ ADP + dTDP  (cytosol)
   Genes: 1182725.3.1064_17.peg

47. Nucleoside-Diphosphate Kinase (ATP:dTDP), EC 2.7.4.6
   ATP + dTDP ⇌ ADP + dTTP  (cytosol)
   Genes: A311_RS08530 or WP_000963837.1

48. Deoxyuridine Phosphorylase, EC 2.4.2.1, 2.4.2.2, 2.4.2.3, 2.4.2.4
   Deoxyuridine + phosphate ⇌ 2-Deoxy-D-ribose 1-phosphate + uracil  (cytosol)
   Genes: A311_RS21550 or WP_000224879.1

49. guanosine-5-triphosphate,3-diphosphate diphosphatase, EC 3.6.1.40
   Guanosine 3-diphosphate 5-triphosphate + H2O → H+ + phosphate + Guanosine 3,5-bis(diphosphate)  (cytosol)
   Genes: A311_RS00985 or WP_001604277.1

50. guanosine-3,5-bis(diphosphate) 3-diphosphatase, EC 3.1.7.2
   H2O + Guanosine 3,5-bis(diphosphate) → GDP + Diphosphate  (cytosol)
   Genes: A311_RS01820 or A311_RS07170

51. Inosine hydrolase, EC 3.2.2.8
   H2O + Inosine → Hypoxanthine + D-ribose  (cytosol)
   Genes: (A311_RS21295 or A311_RS10440) or WP_001604107.1

52. Nucleoside-Diphosphate Kinase (ATP:GDP), EC 2.7.4.6
   ATP + GDP ⇌ ADP + GTP  (cytosol)
   Genes: A311_RS08530 or WP_000963837.1

53. Nucleoside-Diphosphate Kinase (ATP:DIDP), EC 2.7.4.6
   ATP + dIDP ⇌ ADP + dITP(4-)  (cytosol)
   Genes: WP_000963837.1

54. ATP:nucleoside-phosphate phosphotransferase
   ATP + Nucleoside phosphate ⇌ ADP + Nucleoside diphosphate  (cytosol)
   Genes: A311_RS01830 or A311_RS23255 or WP_001604111.1

55. 5-Nucleotidase (dAMP), EC 3.1.3.5, 3.1.3.89
   dAMP(2-) + H2O → 2-deoxyadenosine + phosphate  (cytosol)
   Genes: A311_RS00200 or A311_RS18955

56. Deoxyadenosine Deaminase, EC 3.5.4.4
   2-deoxyadenosine + H2O + H+ → Deoxyinosine + Ammonium  (cytosol)
   Genes: WP_001602577.1 or A311_RS13135

57. 5-Nucleotidase (AMP), EC 3.1.3.5
   AMP + H2O → Adenosine + phosphate  (cytosol)
   Genes: A311_RS18955 or A311_RS00200

58. Adenosine Kinase, EC 2.7.1.20, 2.7.1.74
   Adenosine + ATP → ADP + AMP + H+  (cytosol)
   Genes: WP_001269517.1 or A311_RS20930

59. 5-Nucleotidase (dGMP), EC 3.1.3.5, 3.1.3.89
   dGMP + H2O → Deoxyguanosine + phosphate  (cytosol)
   Genes: A311_RS00200 or A311_RS18955

60. 3, 5-Cyclic-Nucleotide Phosphodiesterase, EC 3.1.4.17, 3.1.4.35
   3,5-cyclic GMP(1-) + H2O → GMP + H+  (cytosol)
   Genes: A311_RS04880

61. Guanylate Kinase (GMP:ATP), EC 2.7.4.8
   ATP + GMP ⇌ ADP + GDP  (cytosol)
   Genes: (A311_RS01830 or A311_RS23255 or WP_001604111.1) or (A311_RS01830 or A311_RS23255 or WP_001604111.1)

62. guanylate kinase (GMPdATP), EC 2.7.4.8
   dATP + GMP ⇌ dADP + GDP  (cytosol)
   Genes: A311_RS01830 or WP_001604111.1 or A311_RS23255

63. adenylate kinase (dATP)
   AMP + dATP ⇌ ADP + dADP  (cytosol)
   Genes: 1182725.3.1064_17.peg

64. Nucleoside-Diphosphate Kinase (ATP:dADP), EC 2.7.4.6
   ATP + dADP ⇌ ADP + dATP  (cytosol)
   Genes: A311_RS08530 or WP_000963837.1

65. ATP:AMP Phosphotransferase Ec:2.7.4.11
   ATP + dAMP(2-) ⇌ ADP + dADP  (cytosol)
   Genes: WP_001220233.1 or A311_RS18995

66. GMP Reductase, EC 1.7.1.7
   GMP + 2 H+ + NADPH → IMP + NADP+ + Ammonium  (cytosol)
   Genes: 1182725.3.647.peg

67. Adenylosuccinate Synthase, EC 6.3.4.4
   L-aspartate + GTP + IMP → N6-(1,2-Dicarboxyethyl)-AMP + GDP + 2 H+ + phosphate  (cytosol)
   Genes: 1182725.3.320.peg

68. IMP Dehydrogenase, EC 1.1.1.205
   H2O + IMP + NAD+ → H+ + NADH + Xanthosine 5-phosphate  (cytosol)
   Genes: 1182725.3.3250_19.peg

69. GMP Synthase, EC 6.3.5.2
   ATP + L-glutamine + H2O + Xanthosine 5-phosphate → AMP + L-glutamate + GMP + 2 H+ + Diphosphate  (cytosol)
   Genes: 1182725.3.3251_17.peg

70. 5-Nucleotidase (GMP), EC 3.1.3.5
   GMP + H2O → Guanosine + phosphate  (cytosol)
   Genes: A311_RS00200 or A311_RS18955

71. Guanosine ribohydrolase, EC 3.2.2.1
   Guanosine + H2O → Guanine + D-ribose  (cytosol)
   Genes: A311_RS21295 or A311_RS10440

72. guanosine kinase, EC 2.7.1.73
   ATP + Guanosine → ADP + GMP + H+  (cytosol)
   Genes: A311_RS18980

73. Guanosine Aminohydrolase, EC 3.5.4.15
   Guanosine + H2O + H+ ⇌ Ammonium + xanthosine  (cytosol)
   Genes: A311_RS11130

74. Xanthosine hydrolase, EC 3.2.2.8
   H2O + xanthosine → D-ribose + Xanthine  (cytosol)
   Genes: A311_RS10440 or A311_RS21295

75. 5-Nucleotidase (XMP), EC 3.1.3.5
   H2O + Xanthosine 5-phosphate → phosphate + xanthosine  (cytosol)
   Genes: A311_RS18955 or A311_RS00200

76. Ribonucleoside-Diphosphate Reductase (ADP), EC 1.17.4.1
   ADP + Reduced thioredoxin → dADP + H2O + Oxidized thioredoxin  (cytosol)
   Genes: A311_RS10080 or (A311_RS07700 and A311_RS07695 and A311_RS07705) or A311_RS10085

77. Ribonucleoside-Diphosphate Reductase (GDP), EC 1.17.4.1
   GDP + Reduced thioredoxin → dGDP + H2O + Oxidized thioredoxin  (cytosol)
   Genes: A311_RS10080 or (A311_RS07700 and A311_RS07705 and A311_RS07695) or A311_RS10085

78. Ribonucleoside-Diphosphate Reductase (UDP), EC 1.17.4.1
   Reduced thioredoxin + UDP → dUDP + H2O + Oxidized thioredoxin  (cytosol)
   Genes: A311_RS10080 or (A311_RS07695 and A311_RS07705 and A311_RS07700) or A311_RS10085

79. ribonucleoside-triphosphate reductase (ATP), EC 1.17.4.2
   ATP + Reduced thioredoxin → dATP + H2O + Oxidized thioredoxin  (cytosol)
   Genes: A311_RS22135

80. ribonucleoside-triphosphate reductase (GTP), EC 1.17.4.2
   GTP + Reduced thioredoxin → dGTP + H2O + Oxidized thioredoxin  (cytosol)
   Genes: A311_RS22135

81. Sulfate Adenylyltransferase, EC 2.7.7.4
   ATP + H+ + sulfate → 5-adenylyl sulfate(2-) + Diphosphate  (cytosol)
   Genes: 1182725.3.3520_9.peg or 1182725.3.3521_10.peg

82. Adenylyl-Sulfate Kinase, EC 2.7.1.25
   5-adenylyl sulfate(2-) + ATP → ADP + H+ + Phosphoadenosine phosphosulfate  (cytosol)
   Genes: 1182725.3.3519.peg

83. 3, 5-Bisphosphate Nucleotidase (Paps), EC 3.1.3.7
   H2O + Phosphoadenosine phosphosulfate → 5-adenylyl sulfate(2-) + phosphate  (cytosol)
   Genes: WP_001601872.1

84. Thymidine Kinase (ATP:Thymidine), EC 2.7.1.145, 2.7.1.21
   ATP + Thymidine → ADP + dTMP + H+  (cytosol)
   Genes: (WP_000068076.1 or A311_RS14960) or WP_001173673.1

85. UMP Kinase, EC 2.7.4.14, 2.7.4.22, 2.7.4.4
   ATP + UMP ⇌ ADP + UDP  (cytosol)
   Genes: (A311_RS18995 or WP_001220233.1) or (A311_RS23255 or WP_001604111.1 or A311_RS01830)

86. ITPcytidine 5-phosphotransferase, EC 2.7.4.14
   Cytidine + ITP(3-) → CMP + H+ + IDP(3-)  (cytosol)
   Genes: (A311_RS16600 or WP_000125016.1) or (WP_001603374.1 or A311_RS07075)

87. Nucleoside-Diphosphate Kinase (ATP:IDP), EC 2.7.4.6
   ATP + IDP(3-) ⇌ ADP + ITP(3-)  (cytosol)
   Genes: A311_RS08530 or WP_000963837.1

Genes: A311_RS22250, A311_RS01515, WP_001604206.1, 1182725.3.1064_17.peg, A311_RS18995, WP_001220233.1, WP_000281680.1, A311_RS04805, A311_RS00850, WP_001269517.1, A311_RS20930, A311_RS04870, WP_000917117.1, 1182725.3.3519.peg, 1182725.3.320.peg, A311_RS11375, WP_001060231.1, A311_RS21185, A311_RS22245, WP_001601872.1, A311_RS04880, A311_RS07180, WP_001603852.1, A311_RS04250, A311_RS10925, WP_001295424.1, WP_001603374.1, A311_RS07075, A311_RS16600, WP_000125016.1, WP_001602577.1, A311_RS13135, A311_RS10930, WP_001234777.1, A311_RS23255, WP_001604111.1, A311_RS01830, WP_001601760.1, WP_001257007.1, A311_RS15560, A311_RS14960, WP_000068076.1, WP_001173673.1, A311_RS21550, WP_000224879.1, 1182725.3.647.peg, 1182725.3.3251_17.peg, A311_RS21295, A311_RS10440, A311_RS18980, A311_RS00985, WP_001604277.1, A311_RS19980, A311_RS06595, A311_RS06590, A311_RS06585, 1182725.3.3250_19.peg, WP_001604107.1, A311_RS08530, WP_000963837.1, 1182725.3.3263_16.peg, A311_RS18955, A311_RS00200, WP_000057067.1, A311_RS01820, A311_RS07170, A311_RS10080, A311_RS07700, A311_RS07695, A311_RS07705, A311_RS10085, A311_RS22135, 1182725.3.3520_9.peg, 1182725.3.3521_10.peg, 1182725.3.3600_20.peg, A311_RS11130